One subsystem of EMBL GEMs Variovorax paradoxus 110B, a genome-scale metabolic model of Variovorax paradoxus 110B: 103 reactions and 79 genes.
The model file names no subsystems; reactions are grouped by the subsystem or pathway that their identifiers have in BiGG, VMH, KEGG or MetaCyc, so a group may be only a fragment of its pathway.

- AMP + ATP <-> 2 ADP in the cytosol. Adenylate kinase (EC 2.7.4.3), encoded by WP_019652459.1.
- AMP + GTP <-> ADP + GDP in the cytosol. Adentylate kinase (GTP) (EC 2.7.4.4), encoded by WP_019652459.1.
- ATP -> CAMP + Diphosphate in the cytosol. Adenylate cyclase (EC 4.6.1.1), encoded by FHY06_RS02815 [WP_019652772_1] or WP_019652948.1 or WP_019653598.1 or WP_019655111.1 or WP_019656149.1 or WP_019658513.1.
- CAMP + H2O -> AMP + H+ in the cytosol. 3',5'-cyclic-nucleotide phosphodiesterase (EC 3.1.4.53), encoded by WP_019653827.1 or WP_019654290.1 or WP_019655077.1 or WP_019657376.1 or WP_020723377.1.
- ADPribose + H2O -> AMP + 2 H+ + Alpha-D-Ribose 5-phosphate in the cytosol. ADPribose diphosphatase (EC 3.6.1.13), encoded by FHY06_RS00145 [WP_019653272_1] or WP_019653378.1 or WP_080647806.1.
- AMP + H2O -> Adenine + Alpha-D-Ribose 5-phosphate in the cytosol. AMP nucleosidase (EC 3.2.2.4), encoded by FHY06_RS33895 [WP_019657769_1].
- 2 ATP + H+ -> P1,P4-Bis(5'-adenosyl) tetraphosphate + Diphosphate in the cytosol. Ap4A synthetase (EC 2.7.7), encoded by WP_020723040.1.
- P1,P4-Bis(5'-adenosyl) tetraphosphate + H2O -> 2 ADP + 2 H+ in the cytosol. Ap4A hydrolase (EC 3.6.1.41), encoded by WP_019655157.1.
- ATP + H+ + H2O -> ITP + Ammonium in the cytosol. ATP amine hydrolysis (spontaneous) (EC 3.5.4.18), spontaneous (no gene).
- AMP + ITP <-> ADP + IDP in the cytosol. Adentylate kinase (ITP), encoded by WP_019652459.1.
- H2O + ITP -> H+ + IDP + Phosphate in the cytosol. Nucleoside-triphosphatase (ITP) (EC 3.6.1.5), encoded by WP_019654651.1.
- H2O + ITP -> H+ + IMP + Diphosphate in the cytosol. Nucleoside triphosphate pyrophosphorylase (itp) (EC 3.6.1.8), encoded by WP_019656441.1.
- H2O + IMP -> Inosine + Phosphate in the cytosol. 5'-nucleotidase (IMP) (EC 3.1.3.5), encoded by WP_019655892.1.
- H2O + Inosine -> Hypoxanthine + D-Ribose in the cytosol. Inosine hydrolase (EC 3.2.2.8), encoded by WP_051127645.1.
- H2O + Hypoxanthine + Nicotinamide adenine dinucleotide -> H+ + Nicotinamide adenine dinucleotide - reduced + Xanthine in the cytosol. Hypoxanthine dehydrogenase (EC 1.17.1.4), encoded by FHY06_RS14035 [WP_019654752_1] or WP_019655008.1 or WP_019657074.1 or (WP_019655103.1 and WP_019655104.1).
- H2O + Nicotinamide adenine dinucleotide + Xanthine -> H+ + Nicotinamide adenine dinucleotide - reduced + Urate in the cytosol. Xanthine dehydrogenase (EC 1.17.1.4), encoded by WP_019653879.1 or FHY06_RS14035 [WP_019654752_1] or WP_019655008.1 or WP_019657074.1 or (WP_019655103.1 and WP_019655104.1).
- 5-Phospho-alpha-D-ribose 1-diphosphate + Xanthine -> Diphosphate + Xanthosine 5'-phosphate in the cytosol. Xanthine phosphoribosyltransferase (EC 2.4.2.8), encoded by FHY06_RS00905 [WP_019653106_1].
- H2O + Xanthosine 5'-phosphate -> Phosphate + Xanthosine in the cytosol. 5'-nucleotidase (XMP) (EC 3.1.3.5), encoded by WP_019655892.1.
- H2O + Xanthosine -> D-Ribose + Xanthine in the cytosol. Xanthosine hydrolase (EC 3.2.2.1), encoded by WP_051127645.1.
- Hypoxanthine + 5-Phospho-alpha-D-ribose 1-diphosphate -> IMP + Diphosphate in the cytosol. Hypoxanthine phosphoribosyltransferase (Hypoxanthine) (EC 2.4.2.8), encoded by FHY06_RS00905 [WP_019653106_1].
- Deoxyinosine + Phosphate <-> 2-Deoxy-D-ribose 1-phosphate + Hypoxanthine in the cytosol. Purine-nucleoside phosphorylase (Deoxyinosine) (EC 2.4.2.4), no gene assigned.
- Deoxyuridine + Phosphate <-> 2-Deoxy-D-ribose 1-phosphate + Uracil in the cytosol. Deoxyuridine phosphorylase (EC 2.4.2.4), no gene assigned.
- Deoxyguanosine + Phosphate <-> 2-Deoxy-D-ribose 1-phosphate + Guanine in the cytosol. Purine-nucleoside phosphorylase (Deoxyguanosine) (EC 2.4.2.4), no gene assigned.
- Guanine + H+ + H2O -> Ammonium + Xanthine in the cytosol. Guanine deaminase (EC 3.5.4.3), encoded by guaD [WP_019655139_1] or WP_020723431.1.
- Guanine + 5-Phospho-alpha-D-ribose 1-diphosphate -> GMP + Diphosphate in the cytosol. Guanine phosphoribosyltransferase (EC 2.4.2.8), encoded by FHY06_RS00905 [WP_019653106_1].
- ATP + GMP <-> ADP + GDP in the cytosol. Guanylate kinase (GMP:ATP) (EC 2.7.4.8), encoded by gmk [WP_019656436_1].
- GMP + H2O -> Guanosine + Phosphate in the cytosol. 5'-nucleotidase (GMP) (EC 3.1.3.5), encoded by WP_019655892.1.
- 5,6-dihydrouracil + Nicotinamide adenine dinucleotide <-> H+ + Nicotinamide adenine dinucleotide - reduced + Uracil in the cytosol. Dihydrouracil dehydrogenase (NAD) (EC 1.3.1.1), no gene assigned.
- H+ + Nicotinamide adenine dinucleotide - reduced + O2 + Uracil -> Nicotinamide adenine dinucleotide + Ureidoacrylate peracid in the cytosol. Pyrimidine oxygenase, encoded by (WP_019657599.1 and rutF [WP_019657604_1]) or (rutF [WP_019657604_1] and WP_019658247.1).
- H2O + Ureidoacrylate peracid -> Carbamate + H+ + Peroxyaminoacrylate in the cytosol. Peroxyureidoacrylate hydrolase (EC 3.5.1.110), encoded by WP_051127668.1.
- Carbamate + 2 H+ -> CO2 + Ammonium in the cytosol. Carbamate deaminase (EC 4.2.1.104), spontaneous (no gene).
- Nicotinamide adenine dinucleotide - reduced + Peroxyaminoacrylate -> 3-Aminoacrylate + H2O + Nicotinamide adenine dinucleotide in the cytosol. Peroxyaminoacrylate reductase, encoded by WP_019657601.1.
- 3-Aminoacrylate + H+ + H2O -> Malonate semialdehyde + Ammonium in the cytosol. 3-aminoacrylate hydrolase (EC 3.5.1.-), encoded by WP_019657602.1 or WP_019658667.1.
- 5-Phospho-alpha-D-ribose 1-diphosphate + Uracil -> Diphosphate + UMP in the cytosol. Uracil phosphoribosyltransferase (EC 2.4.2.9), encoded by upp [WP_019652493_1] or pyrR [WP_019656266_1].
- H2O + UMP -> Phosphate + Uridine in the cytosol. 5'-nucleotidase (UMP) (EC 3.1.3.5), encoded by WP_019652317.1 or WP_019655892.1.
- ATP + Uridine -> ADP + H+ + UMP in the cytosol. Uridine kinase  ATPUridine (EC 2.7.1.48), encoded by FHY06_RS30620 [WP_019657559_1].
- ATP + UMP <-> ADP + UDP in the cytosol. UMP kinase (EC 2.7.4.4), encoded by pyrH [WP_019652424_1].
- GTP + Uridine -> GDP + H+ + UMP in the cytosol. Uridine kinase (GTP:Uridine) (EC 2.7.1.48), encoded by FHY06_RS30620 [WP_019657559_1].
- Cytosine + H+ + H2O -> Ammonium + Uracil in the cytosol. Cytosine deaminase (EC 3.5.4.1), encoded by WP_019652484.1 or WP_019653876.1 or WP_051127530.1.
- ATP + DCMP <-> ADP + DCDP in the cytosol. Cytidylate kinase (dCMP) (EC 2.7.4.25), no gene assigned.
- ATP + DCDP <-> ADP + DCTP in the cytosol. Nucleoside-diphosphate kinase (ATP:dCDP) (EC 2.7.4.6), encoded by WP_019652459.1 or ndk [WP_019653122_1].
- DCTP + H+ + H2O -> DUTP + Ammonium in the cytosol. DCTP deaminase (EC 3.5.4.13), encoded by dcd [WP_019655140_1].
- DUTP + H2O -> DUMP + H+ + Diphosphate in the cytosol. DUTP diphosphatase (EC 3.6.1.23), encoded by dut [WP_019655978_1].
- DUMP + H2O -> Deoxyuridine + Phosphate in the cytosol. 5'-nucleotidase (dUMP) (EC 3.1.3.89), encoded by WP_019652317.1 or WP_019655892.1.
- DUMP + 5,10-Methylenetetrahydrofolate -> 7,8-Dihydrofolate + DTMP in the cytosol. Thymidylate synthase (EC 2.1.1.45), encoded by WP_019653615.1 or WP_019654831.1.
- ATP + DTMP <-> ADP + DTDP in the cytosol. DTMP kinase (EC 2.7.4.9), encoded by WP_019652639.1.
- ATP + DTDP <-> ADP + DTTP in the cytosol. Nucleoside-diphosphate kinase (ATP:dTDP) (EC 2.7.4.6), encoded by WP_019652459.1 or ndk [WP_019653122_1].
- DTMP + H2O -> Phosphate + Thymidine in the cytosol. 5'-nucleotidase (dTMP) (EC 3.1.3.89), encoded by WP_019652317.1 or WP_019655892.1.
- ATP + Thymidine -> ADP + DTMP + H+ in the cytosol. Thymidine kinase (ATP:thymidine) (EC 2.7.1.21), no gene assigned.
- ATP + DUMP <-> ADP + DUDP in the cytosol. Uridylate kinase (dUMP) (EC 2.7.4.9), encoded by pyrH [WP_019652424_1] or WP_019652639.1.
- ATP + DUDP <-> ADP + DUTP in the cytosol. Nucleoside-diphosphate kinase (ATP:dUDP) (EC 2.7.4.6), encoded by WP_019652459.1 or ndk [WP_019653122_1].
- 2 GTP -> 2 Diphosphate + Cyclic diguanosine monophosphate in the cytosol. Diguanylate cyclase, encoded by WP_019654371.1 or WP_019655037.1 or WP_019655077.1 or FHY06_RS26765 [WP_019655297_1] or WP_019656693.1 or WP_019656761.1 or FHY06_RS09855 [WP_019656762_1] or WP_019657062.1 or WP_026346843.1 or WP_038116484.1 or WP_080647891.1 or WP_080647940.1 or WP_099047492.1.
- GTP + H+ + H2O -> Ammonium + XTP in the cytosol. GTP amine hydrolysis (spontaneous), spontaneous (no gene).
- H2O + XTP -> H+ + Diphosphate + Xanthosine 5'-phosphate in the cytosol. Nucleoside triphosphate pyrophosphorylase (xtp) (EC 3.6.1.66), encoded by WP_019656441.1.
- GTP -> 3',5'-Cyclic GMP + Diphosphate in the cytosol. Guanylate cyclase (EC 4.6.1.2), encoded by WP_019652948.1.
- 3',5'-Cyclic GMP + H2O -> GMP + H+ in the cytosol. 3',5'-cyclic-nucleotide phosphodiesterase (EC 3.1.4.35), encoded by WP_019654290.1 or WP_019657376.1 or WP_020723377.1.
- H2O + 5-Phosphoguanylyl(3->5)guanosine -> 2 GMP + H+ in the cytosol. Linear diguanylate phosphodiesterase, no gene assigned.
- ATP + GDP <-> ADP + GTP in the cytosol. Nucleoside-diphosphate kinase (ATP:GDP) (EC 2.7.4.6), encoded by WP_019652459.1 or ndk [WP_019653122_1].
- ATP + UDP <-> ADP + UTP in the cytosol. Nucleoside-diphosphate kinase (ATP:UDP) (EC 2.7.4.6), encoded by WP_019652459.1 or ndk [WP_019653122_1].
- Reduced thioredoxin + UTP -> DUTP + H2O + Oxidized thioredoxin in the cytosol. Ribonucleoside triphosphate reductase  UTP (EC 1.17.4.2), encoded by WP_019656414.1.
- ATP + H+ + Nicotinate D-ribonucleotide <-> Deamino-NAD+ + Diphosphate in the cytosol. Nicotinate-nucleotide adenylyltransferase (EC 2.7.7.18), encoded by nadD [WP_019652865_1] or FHY06_RS34095 [WP_019657724_1].
- H2O + Xanthosine 5'-phosphate -> Phosphate + Xanthosine in the periplasm. 5'-nucleotidase (XMP) (EC 3.1.3.5), encoded by WP_019658278.1.
- H2O + IMP -> Inosine + Phosphate in the periplasm. 5'-nucleotidase (IMP) (EC 3.1.3.5), encoded by WP_019658278.1.
- H2O + UMP -> Phosphate + Uridine in the periplasm. 5'-nucleotidase (UMP) (EC 3.1.3.5), encoded by WP_019658278.1.
- DCMP + H2O -> Deoxycytidine + Phosphate in the cytosol. 5'-nucleotidase (dCMP) (EC 3.1.3.89), encoded by WP_019655892.1.
- DCMP + H2O -> Deoxycytidine + Phosphate in the periplasm. 5'-nucleotidase (dCMP) (EC 3.1.3.89), encoded by WP_019658278.1.
- CMP + H2O -> Cytidine + Phosphate in the cytosol. 5'-nucleotidase (CMP) (EC 3.1.3.91), encoded by WP_019655892.1.
- ATP + Cytidine -> ADP + CMP + H+ in the cytosol. ATP:cytidine 5'-phosphotransferase (EC 2.7.1.48), encoded by FHY06_RS30620 [WP_019657559_1].
- Cytidine + GTP -> CMP + GDP + H+ in the cytosol. Cytidine kinase (GTP) (EC 2.7.1.48), encoded by FHY06_RS30620 [WP_019657559_1].
- CMP + H2O -> Cytidine + Phosphate in the periplasm. 5'-nucleotidase (CMP) (EC 3.1.3.91), encoded by WP_019658278.1.
- DTMP + H2O -> Phosphate + Thymidine in the periplasm. 5'-nucleotidase (dTMP) (EC 3.1.3.89), encoded by WP_019658278.1.
- DAMP + H2O -> Deoxyadenosine + Phosphate in the periplasm. 5'-nucleotidase (dAMP) (EC 3.1.3.89), encoded by WP_019658278.1.
- AMP + H2O -> Adenosine + Phosphate in the cytosol. 5'-nucleotidase (AMP) (EC 3.1.3.5), encoded by WP_019655892.1.
- Adenosine + H+ + H2O -> Inosine + Ammonium in the cytosol. Adenosine deaminase (EC 3.5.4.4), encoded by WP_019655124.1.
- Adenosine + ATP -> ADP + AMP + H+ in the cytosol. Adenosine kinase (EC 2.7.1.74), encoded by WP_019652459.1 or WP_019656793.1.
- AMP + H2O -> Adenosine + Phosphate in the periplasm. 5'-nucleotidase (AMP) (EC 3.1.3.5), encoded by WP_019658278.1.
- DGMP + H2O -> Deoxyguanosine + Phosphate in the periplasm. 5'-nucleotidase (dGMP) (EC 3.1.3.89), encoded by WP_019658278.1.
- GMP + H2O -> Guanosine + Phosphate in the periplasm. 5'-nucleotidase (GMP) (EC 3.1.3.5), encoded by WP_019658278.1.
- GTP + H2O -> GDP + H+ + Phosphate in the cytosol. Nucleoside-triphosphatase (GTP) (EC 3.6.5.6), encoded by WP_019654651.1.
- GTP + H2O -> GMP + H+ + Diphosphate in the cytosol. Nucleoside triphosphate pyrophosphorylase (gtp) (EC 3.6.1.8), encoded by WP_019656531.1.
- ADP + Reduced thioredoxin -> DADP + H2O + Oxidized thioredoxin in the cytosol. Ribonucleoside-diphosphate reductase (ADP) (EC 1.17.4.1), encoded by trxA [WP_019653039_1] or WP_019657346.1 or (FHY06_RS09690 [WP_019656795_1] and FHY06_RS09685 [WP_019656796_1]).
- ATP + DAMP <-> ADP + DADP in the cytosol. Deoxyadenylate kinase (EC 2.7.4.3), encoded by WP_019652459.1 or WP_019654582.1.
- ATP + DADP <-> ADP + DATP in the cytosol. Nucleoside-diphosphate kinase (ATP:dADP) (EC 2.7.4.6), encoded by WP_019652459.1 or ndk [WP_019653122_1].
- DATP + H+ + H2O -> DITP + Ammonium in the cytosol. DATP amine hydrolysis (spontaneous), spontaneous (no gene).
- DITP + H2O -> DIMP + H+ + Diphosphate in the cytosol. Nucleoside triphosphate pyrophosphorylase (ditp) (EC 3.6.1.66), encoded by WP_019656441.1.
- DIMP + H2O -> Deoxyinosine + Phosphate in the cytosol. 5'-nucleotidase (dIMP), encoded by WP_019655892.1.
- DATP + H2O -> DAMP + H+ + Diphosphate in the cytosol. Nucleoside triphosphate pyrophosphorylase (datp) (EC 3.6.1.19), encoded by WP_019656581.1.
- DAMP + H2O -> Deoxyadenosine + Phosphate in the cytosol. 5'-nucleotidase (dAMP) (EC 3.1.3.89), encoded by WP_019655892.1.
- Deoxyadenosine + H+ + H2O -> Deoxyinosine + Ammonium in the cytosol. Deoxyadenosine deaminase (EC 3.5.4.4), encoded by WP_019655124.1.
- GDP + Reduced thioredoxin -> DGDP + H2O + Oxidized thioredoxin in the cytosol. Ribonucleoside-diphosphate reductase (GDP) (EC 1.17.4.1), encoded by trxA [WP_019653039_1] or WP_019657346.1 or (FHY06_RS09690 [WP_019656795_1] and FHY06_RS09685 [WP_019656796_1]).
- ATP + DGMP <-> ADP + DGDP in the cytosol. Deoxyguanylate kinase (dGMP:ATP) (EC 2.7.4.8), encoded by gmk [WP_019656436_1].
- ATP + DGDP <-> ADP + DGTP in the cytosol. Nucleoside-diphosphate kinase (ATP:dGDP) (EC 2.7.4.6), encoded by WP_019652459.1 or ndk [WP_019653122_1].
- DGTP + H2O -> DGMP + H+ + Diphosphate in the cytosol. Nucleoside triphosphate pyrophosphorylase (dgtp) (EC 3.6.1.19), encoded by WP_019656531.1.
- DGMP + H2O -> Deoxyguanosine + Phosphate in the cytosol. 5'-nucleotidase (dGMP) (EC 3.1.3.89), encoded by WP_019655892.1.
- DGTP + H2O -> Deoxyguanosine + Inorganic triphosphate in the cytosol. Nucleoside triphosphate tripolyhydrolase (EC 3.1.5.1), encoded by WP_019654427.1.
- Reduced thioredoxin + UDP -> DUDP + H2O + Oxidized thioredoxin in the cytosol. Ribonucleoside-diphosphate reductase (UDP) (EC 1.17.4.1), encoded by trxA [WP_019653039_1] or WP_019657346.1 or (FHY06_RS09690 [WP_019656795_1] and FHY06_RS09685 [WP_019656796_1]).
- ATP + Reduced thioredoxin -> DATP + H2O + Oxidized thioredoxin in the cytosol. Ribonucleoside triphosphate reductase  ATP (EC 1.17.4.2), encoded by WP_019656414.1.
- GTP + Reduced thioredoxin -> DGTP + H2O + Oxidized thioredoxin in the cytosol. Ribonucleoside triphosphate reductase  GTP (EC 1.17.4.2), encoded by WP_019656414.1.
- ATP + CDP <-> ADP + CTP in the cytosol. Nucleoside-diphosphate kinase (ATP:CDP) (EC 2.7.4.6), encoded by WP_019652459.1 or ndk [WP_019653122_1].
- CTP + H2O -> CDP + H+ + Phosphate in the cytosol. Nucleoside-triphosphatase (CTP) (EC 3.6.1.5), encoded by WP_019654651.1.
- CDP + Reduced thioredoxin -> DCDP + H2O + Oxidized thioredoxin in the cytosol. Ribonucleoside-diphosphate reductase (CDP) (EC 1.17.4.1), encoded by trxA [WP_019653039_1] or WP_019657346.1 or (FHY06_RS09690 [WP_019656795_1] and FHY06_RS09685 [WP_019656796_1]).
- CTP + Reduced thioredoxin -> DCTP + H2O + Oxidized thioredoxin in the cytosol. Ribonucleoside triphosphate reductase  CTP (EC 1.17.4.2), encoded by WP_019656414.1.
- CTP + Flavodoxin (reduced) - obsolete -> DCTP + H2O + Flavodoxin (oxidized) - obsolete in the cytosol. Ribonucleoside-triphosphate reductase (CTP) (flavodoxin), no gene assigned.

Genes: WP_019657602.1, WP_019658667.1, WP_019655124.1, WP_019652459.1, FHY06_RS02815, WP_019652948.1, WP_019653598.1, WP_019655111.1, WP_019656149.1, WP_019658513.1, WP_019656793.1, FHY06_RS00145, WP_019653378.1, WP_080647806.1, FHY06_RS33895, WP_019655157.1, WP_020723040.1, WP_019652484.1, WP_019653876.1, WP_051127530.1, FHY06_RS30620, WP_019654582.1, dcd, gmk, WP_019654371.1, WP_019655037.1, WP_019655077.1, FHY06_RS26765, WP_019656693.1, WP_019656761.1, FHY06_RS09855, WP_019657062.1, WP_026346843.1, WP_038116484.1, WP_080647891.1, WP_080647940.1, WP_099047492.1, WP_019652639.1, dut, guaD, WP_020723431.1, FHY06_RS00905, FHY06_RS14035, WP_019655008.1, WP_019657074.1, WP_019655103.1, WP_019655104.1, WP_051127645.1, ndk, nadD, FHY06_RS34095, WP_019652317.1, WP_019655892.1, WP_019658278.1, WP_019654651.1, WP_019656531.1, WP_019656441.1, WP_019656581.1, WP_019654427.1, WP_019653827.1, WP_019654290.1, WP_019657376.1, WP_020723377.1, WP_019657601.1, WP_019657599.1, rutF, WP_019658247.1, trxA, WP_019657346.1, FHY06_RS09690, FHY06_RS09685, WP_019656414.1, WP_019653615.1, WP_019654831.1, pyrH, upp, pyrR, WP_051127668.1, WP_019653879.1

Subsystem: Nucleotide Salvage Pathway